Model Exported from COBRA Toolbox (pauljensen/tigerpy): Alanine, aspartate and glutamate metabolism
Organism: an organism or community that the file does not name
11 reactions and 11 genes.
The model file names no subsystems; reactions are grouped by the subsystem or pathway that their identifiers have in BiGG, VMH, KEGG or MetaCyc, so a group may be only a fragment of its pathway.

1. L-Asparagine amidohydrolase, EC 3.5.1.1
   H2O + L-Asparagine -> Ammonium + L-Aspartate  (cytosol)
   Genes: SMU_1831

2. L-Aspartate racemase, EC 5.1.1.13
   L-Aspartate -> D-Aspartate  (cytosol)
   Genes: SMU_54

3. L-Aspartate:2-oxoglutarate aminotransferase, EC 2.6.1.1
   L-Glutamate + Oxaloacetate <-> 2-Oxoglutarate + L-Aspartate  (cytosol)
   Genes: SMU_1312

4. L-Glutamate:NADP+ oxidoreductase (deaminating), EC 1.4.1.4
   H+ + Ammonium + NADPH + 2-Oxoglutarate <-> H2O + L-Glutamate + NADP  (cytosol)
   Genes: SMU_913

5. L-Glutamate:ammonia ligase (ADP-forming), EC 6.3.1.2
   ATP + Ammonium + L-Glutamate -> Phosphate + H+ + ADP + L-Glutamine  (cytosol)
   Genes: SMU_364

6. L-Glutamate:NADP+ oxidoreductase (transaminating), EC 1.4.1.13
   H+ + NADPH + 2-Oxoglutarate + L-Glutamine -> 2 L-Glutamate + NADP  (cytosol)
   Genes: SMU_365 and SMU_366

7. L-Alanine:2-oxoglutarate aminotransferase, EC 2.6.1.2
   2-Oxoglutarate + L-Alanine <-> Pyruvate + L-Glutamate  (cytosol)
   Genes: SMU_1826

8. L-glutamate:NAD+ oxidoreductase (transaminating), EC 1.4.1.14
   H+ + NADH + 2-Oxoglutarate + L-Glutamine -> NAD + 2 L-Glutamate  (cytosol)
   Genes: SMU_365 and SMU_366

9. L-Glutamine:D-fructose-6-phosphate aminotransferase (hexose, EC 2.6.1.16
   L-Glutamine + D-fructose-6-phosphate -> L-Glutamate + D-Glucosamine phosphate  (cytosol)
   Genes: SMU_1187

10. L-Citrulline:L-aspartate ligase (AMP-forming), EC 6.3.4.5
   ATP + L-Aspartate + Citrulline -> PPi + 2 H+ + AMP + L-Argininosuccinate  (cytosol)
   Genes: SMU_334

11. N-(L-Argininosuccinate) arginie-lyase, EC 4.3.2.1
   L-Argininosuccinate <-> Fumarate + L-Arginine  (cytosol)
   Genes: SMU_335

Genes: SMU_913, SMU_365, SMU_366, SMU_364, SMU_1826, SMU_1831, SMU_54, SMU_1187, SMU_1312, SMU_335, SMU_334